Cardiolipin Biosynthesis CL(18:1(9Z)/20:4(5Z,8Z,11Z,14Z)/22:5(7Z,10Z,13Z,16Z,19Z)/20:5(5Z,8Z,11Z,14Z,17Z)) (SMP0215702, PW217395)

Organism: Homo sapiens
Category: Metabolite Pathway / Metabolic

Summary:
Cardiolipin (CL) is an important component of the inner mitochondrial membrane where it constitutes about 20% of the total lipid composition. It is essential for the optimal function of numerous enzymes that are involved in mitochondrial energy metabolism (Wikipedia). Cardiolipin biosynthesis occurs mainly in the mitochondria, but there also exists an alternative synthesis route for CDP-diacylglycerol that takes place in the endoplasmic reticulum. This second route may supplement this pathway. All membrane-localized enzymes are coloured dark green in the image. First, dihydroxyacetone phosphate (or glycerone phosphate) from glycolysis is used by the cytosolic enzyme glycerol-3-phosphate dehydrogenase [NAD(+)] to synthesize sn-glycerol 3-phosphate. Second, the mitochondrial outer membrane enzyme glycerol-3-phosphate acyltransferase esterifies an acyl-group to the sn-1 position of sn-glycerol 3-phosphate to form 1-acyl-sn-glycerol 3-phosphate (lysophosphatidic acid or LPA). Third, the enzyme 1-acyl-sn-glycerol-3-phosphate acyltransferase converts LPA into phosphatidic acid (PA or 1,2-diacyl-sn-glycerol 3-phosphate) by esterifying an acyl-group to the sn-2 position of the glycerol backbone. PA is then transferred to the inner mitochondrial membrane to continue cardiolipin synthesis. Fourth, magnesium-dependent phosphatidate cytidylyltransferase catalyzes the conversion of PA into CDP-diacylglycerol. Fifth, CDP-diacylglycerol--glycerol-3-phosphate 3-phosphatidyltransferase synthesizes phosphatidylglycerophosphate (PGP). Sixth, phosphatidylglycerophosphatase and protein-tyrosine phosphatase dephosphorylates PGP to form phosphatidylglycerol (PG). Last, cardiolipin synthase catalyzes the synthesis of cardiolipin by transferring a phosphatidyl group from a second CDP-diacylglycerol to PG. It requires a divalent metal cation cofactor.

Reactions among these elements:
1. Dihydroxyacetone phosphate + NADH => Glycerol 3-phosphate + NAD; enzyme: Glycerol-3-phosphate dehydrogenase [NAD(+)], cytoplasmic (GPD1)
2. Oleoyl-CoA + Glycerol 3-phosphate => Coenzyme A + LysoPA(18:1(9Z)/0:0); enzyme: Glycerol-3-phosphate acyltransferase (GPAM), glycerol-3-phosphate acyltransferase
3. LysoPA(18:1(9Z)/0:0) + Arachidonyl-CoA => PA(18:1(9Z)/20:4(5Z,8Z,11Z,14Z)) + Coenzyme A; enzyme: 1-Acyl-sn-glycerol-3-phosphate acyltransferase epsilon (AGPAT5)
4. Cytidine triphosphate + PA(18:1(9Z)/20:4(5Z,8Z,11Z,14Z)) => Pyrophosphate + CDP-DG(18:1(9Z)/20:4(5Z,8Z,11Z,14Z)); enzyme: Phosphatidate cytidylyltransferase 2 (CDS2)
5. CDP-DG(18:1(9Z)/20:4(5Z,8Z,11Z,14Z)) + Glycerol 3-phosphate => PGP(18:1(9Z)/20:4(5Z,8Z,11Z,14Z)) + Cytidine monophosphate; enzyme: CDP-diacylglycerol--glycerol-3-phosphate 3-phosphatidyltransferase, mitochondrial (PGS1)

Proteins:
Glycerol-3-phosphate dehydrogenase [NAD(+)], cytoplasmic (GPD1, P21695); 1-Acyl-sn-glycerol-3-phosphate acyltransferase epsilon (AGPAT5, Q9NUQ2); Phosphatidate cytidylyltransferase 2 (CDS2, O95674); CDP-diacylglycerol--glycerol-3-phosphate 3-phosphatidyltransferase, mitochondrial (PGS1, Q32NB8); Phosphatidylglycerophosphatase and protein-tyrosine phosphatase 1 (PTPMT1, Q8WUK0); Cardiolipin synthase (CRLS1, Q9UJA2); Glycerol-3-phosphate acyltransferase

Genes in the diagram:
GPAM

Metabolites:
Arachidonyl-CoA; CDP-DG(18:1(9Z)/20:4(5Z,8Z,11Z,14Z)); Coenzyme A; Cytidine monophosphate; Cytidine triphosphate; Dihydroxyacetone phosphate; Glycerol 3-phosphate; Hydrogen Ion; LysoPA(18:1(9Z)/0:0); NAD; NADH; Oleoyl-CoA; PA(18:1(9Z)/20:4(5Z,8Z,11Z,14Z)); PG(16:0/16:0); PGP(18:1(9Z)/20:4(5Z,8Z,11Z,14Z)); Phosphate; Pyrophosphate; Water

References:
PMID 16678169, PMID 21173190, PMID 22409430, PMID 18238778, PMID 16460752, PMID 24549054, PMID 7772607, PMID 14702039, PMID 17974005